Pathway: Novobiocin biosynthesis - Burkholderia cenocepacia HI2424
KEGG pathway bch00401
Organism: Burkholderia cenocepacia HI2424 (Prokaryotes > Bacteria > Betaproteobacteria > Burkholderia)
Genes are placed on KEGG's reference pathway by orthology. The organism may not use every step.
Class: Metabolism > Biosynthesis of other secondary metabolites

Reactions
- L-Tyrosine <=> 3-(4-Hydroxyphenyl)pyruvate. L-Tyrosine + 2-Oxoglutarate <=> 3-(4-Hydroxyphenyl)pyruvate + L-Glutamate (R00734, EC 2.6.1.57, 2.6.1.9). Catalysed by histidinol-phosphate aminotransferase: Bcen2424_0426, Bcen2424_2805; aromatic-amino-acid transaminase: Bcen2424_2211, Bcen2424_4350.
- Prephenate => 3-(4-Hydroxyphenyl)pyruvate. Prephenate + NAD+ <=> 3-(4-Hydroxyphenyl)pyruvate + CO2 + NADH + H+ (R01728, EC 1.3.1.12). Catalysed by prephenate dehydrogenase: Bcen2424_1044.
